Galactose metabolism in Staphylococcus aureus (strain ECT-R 2)
Subsystem of Path2Models BMID000000142376, a genome-scale metabolic model of Staphylococcus aureus (strain ECT-R 2). It holds 17 reactions and 18 genes.
The model assigns no subsystems; reactions are grouped by the KEGG pathway of their KEGG reaction, so a group may be only a fragment of its pathway. Arrows are two-way because the pipeline did not curate directions.

1. alpha-D-Glucose 1-phosphate 1,6-phosphomutase (MNXR34277_i), EC 5.4.2.10, 5.4.2.2, 5.4.2.5, 5.4.2.6, 5.4.2.8
   alpha-D-glucose 6-phosphate(2-) <=> alpha-D-glucose 1-phosphate(2-)  (intracellular)
   Genes: ECTR2_2347

2. UTP:alpha-D-glucose-1-phosphate uridylyltransferase (MNXR37123_i), EC 2.7.7.9
   H(+) + diphosphate(3-) + UDP-D-glucose(2-) <=> H(+) + UTP (3-) + alpha-D-glucose 1-phosphate(2-)  (intracellular)
   Genes: ECTR2_2353

3. UTP:D-Tagatose 6-phosphate 1-phosphotransferase (MNXR59464_i), EC 2.7.1.11
   2 H(+) + D-tagatose 1,6-bisphosphate + UDP <=> UTP (3-) + D-tagatofuranose 6-phosphate(2-)  (intracellular)
   Genes: ECTR2_1538 or ECTR2_2054

4. ATP:D-tagatose-6-phosphate 1-phosphotransferase (MNXR4173_i), EC 2.7.1.11, 2.7.1.144, 2.7.1.145, 2.7.1.56
   H(+) + D-tagatose 1,6-bisphosphate + ADP <=> ATP + D-tagatofuranose 6-phosphate(2-)  (intracellular)
   Genes: ECTR2_2054 or ECTR2_1538

5. CTP:D-Tagatose 6-phosphate 1-phosphotransferase (MNXR59463_i), EC 2.7.1.11
   2 H(+) + D-tagatose 1,6-bisphosphate + CDP <=> CTP(3-) + D-tagatofuranose 6-phosphate(2-)  (intracellular)
   Genes: ECTR2_1538 or ECTR2_2054

6. ITP:D-Tagatose 6-phosphate 1-phosphotransferase (MNXR59465_i), EC 2.7.1.11
   2 H(+) + D-tagatose 1,6-bisphosphate + IDP <=> ITP(3-) + D-tagatofuranose 6-phosphate(2-)  (intracellular)
   Genes: ECTR2_1538 or ECTR2_2054

7. D-Galactose 6-phosphate ketol-isomerase (MNXR55526_i), EC 5.3.1.26
   D-tagatofuranose 6-phosphate(2-) <=> D-galactose 6-phosphate  (intracellular)
   Genes: ECTR2_2055 or ECTR2_2056

8. Lactose 6-phosphate 6-phosphogalactohydrolase (MNXR59466_i), EC 3.2.1.85
   H2O + lactose 6-phosphate <=> beta-D-glucose + D-galactose 6-phosphate  (intracellular)
   Genes: ECTR2_2050

9. ATP:alpha-D-glucose 6-phosphotransferase (MNXR14890_i), EC 2.7.1.1, 2.7.1.2
   H(+) + alpha-D-glucose 6-phosphate(2-) + ADP <=> ATP + alpha-D-glucose  (intracellular)
   Genes: ECTR2_1398

10. alpha-D-Glucose 6-phosphate phosphohydrolase (MNXR14892_i), EC 3.1.3.9
   H2O + alpha-D-glucose 6-phosphate(2-) <=> phosphate + alpha-D-glucose  (intracellular)
   Genes: ECTR2_1398

11. Protein-N(pai)-phosphohistidine:sugar N(pai)-phosphotransferase (MNXR16200_i), EC 2.7.1.69
   2 H(+) + galactitol 1-phosphate + Protein histidine <=> galactitol + Protein N(pi)-phospho-L-histidine  (intracellular)
   Genes: ECTR2_206 or ECTR2_207 or ECTR2_208

12. Protein-N(pai)-phosphohistidine:sugar N(pai)-phosphotransferase (MNXR15663_i), EC 2.7.1.69
   2 H(+) + lactose 6-phosphate + Protein histidine <=> lactose + Protein N(pi)-phospho-L-histidine  (intracellular)
   Genes: ECTR2_2051 or ECTR2_2052

13. D-tagatose 1,6-bisphosphate D-glyceraldehyde-3-phosphate-lyase (glycerone-phosphate-forming) (MNXR5031_i), EC 4.1.2.40
   D-tagatose 1,6-bisphosphate <=> D-glyceraldehyde 3-phosphate + glycerone phosphate  (intracellular)
   Genes: ECTR2_2053

14. Stachyose fructohydrolase (MNXR59507_i), EC 3.2.1.26
   stachyose + H2O <=> beta-D-fructofuranose + manninotriose  (intracellular)
   Genes: ECTR2_1892

15. sucrose glucohydrolase (MNXR55928_i), EC 3.2.1.10, 3.2.1.20, 3.2.1.26, 3.2.1.48
   sucrose + H2O <=> beta-D-fructofuranose + D-glucopyranose  (intracellular)
   Genes: ECTR2_1358

16. Raffinose fructohydrolase (MNXR55876_i), EC 3.2.1.26
   H2O + raffinose <=> melibiose + beta-D-fructofuranose  (intracellular)
   Genes: ECTR2_1892

17. UDP-glucose 4-epimerase (MNXR55998_i), EC 5.1.3.2
   UDP-D-glucose(2-) <=> UDP-alpha-D-galactose  (intracellular)
   Genes: ECTR2_119 or ECTR2_84

Genes: ECTR2_2347, ECTR2_1398, ECTR2_2353, ECTR2_206, ECTR2_207, ECTR2_208, ECTR2_2054, ECTR2_1538, ECTR2_2053, ECTR2_2050, ECTR2_1892, ECTR2_1358, ECTR2_2051, ECTR2_2052, ECTR2_119, ECTR2_84, ECTR2_2055, ECTR2_2056